Valine, leucine and isoleucine biosynthesis in Francisella tularensis subsp. tularensis TI0902
Subsystem of Path2Models BMID000000141413, a genome-scale metabolic model of Francisella tularensis subsp. tularensis TI0902. It holds 12 reactions and 4 genes.
The model assigns no subsystems; reactions are grouped by the KEGG pathway of their KEGG reaction, so a group may be only a fragment of its pathway. Arrows are two-way because the pipeline did not curate directions.

- 2,3-dihydroxy-3-methylbutanoate ⇌ H2O + 3-methyl-2-oxobutanoate in the intracellular. 2,3-Dihydroxy-3-methylbutanoate hydro-lyase (EC 4.2.1.9), encoded by FTV_0600. KEGG R01209, R04441.
- 3-methyl-2-oxobutanoate + L-glutamate ⇌ L-valine zwitterion + 2-oxoglutarate in the intracellular. L-Valine:2-oxoglutarate aminotransferase (EC 2.6.1.42, 2.6.1.6), encoded by FTV_0234. KEGG R01214.
- 2-oxoglutarate + L-isoleucine zwitterion ⇌ (S)-3-methyl-2-oxovalerate + L-glutamate in the intracellular. L-Isoleucine:2-oxoglutarate aminotransferase (EC 2.6.1.42, 2.6.1.67), encoded by FTV_0234. KEGG R02199.
- H2O + (S)-3-methyl-2-oxovalerate ⇌ (2R,3R)-2,3-dihydroxy-3-methylpentanoate in the intracellular. (R)-2,3-Dihydroxy-3-methylpentanoate hydro-lyase (EC 4.2.1.9), encoded by FTV_0600. KEGG R05070.
- H2O + L-isoleucine zwitterion + NAD(+) ⇌ H(+) + NADH(2-) + NH4(+) + (S)-3-methyl-2-oxovalerate in the intracellular. L-Isoleucine:NAD+ oxidoreductase(deaminating) (EC 1.4.1.9), encoded by FTV_0234. KEGG R02196.
- H(+) + NADH(2-) + NH4(+) + 4-methyl-2-oxopentanoate ⇌ L-leucine zwitterion + H2O + NAD(+) in the intracellular. L-leucine:NAD+ oxidoreductase (deaminating) (EC 1.4.1.9), encoded by FTV_0234. KEGG R01088.
- 4-methyl-2-oxopentanoate + L-glutamate ⇌ L-leucine zwitterion + 2-oxoglutarate in the intracellular. L-Leucine:2-oxoglutarate aminotransferase (EC 2.6.1.42, 2.6.1.6, 2.6.1.67), encoded by FTV_0234. KEGG R01090.
- H(+) + NADH(2-) + NH4(+) + 3-methyl-2-oxobutanoate ⇌ L-valine zwitterion + H2O + NAD(+) in the intracellular. L-Valine:NAD+ oxidoreductase(deaminating) (EC 1.4.1.23, 1.4.1.9), encoded by FTV_0234. KEGG R01434.
- 3-methyl-2-oxobutanoate + L-alanine zwitterion ⇌ L-valine zwitterion + pyruvate in the intracellular. L-Valine:pyruvate aminotransferase (EC 2.6.1.66), encoded by FTV_0234. KEGG R01215.
- H(+) + 2-oxobutanoate + pyruvate ⇌ (S)-2-hydroxy-2-ethyl-3-oxobutanoate + CO(2) in the intracellular. pyruvate:2-oxobutanoate acetaldehydetransferase (decarboxylating) (EC 2.2.1.6, 4.1.3.18), encoded by FTV_0602. KEGG R08648.
- H(+) + 2 pyruvate ⇌ CO(2) + 2-acetyllactate in the intracellular. pyruvate:pyruvate acetaldehydetransferase (decarboxylating) (EC 2.2.1.6, 4.1.3.18), encoded by FTV_0602. KEGG R00006, R00226.
- H2O + acetyl-CoA(4-) + 3-methyl-2-oxobutanoate ⇌ H(+) + CoA + (2S)-2-isopropylmalate(2-) in the intracellular. acetyl-CoA:3-methyl-2-oxobutanoate C-acetyltransferase (thioester-hydrolysing, carboxymethyl-forming) (EC 2.3.3.13, 4.1.3.12), encoded by FTV_0235. KEGG R01213.

Genes: FTV_0234, FTV_0235, FTV_0600, FTV_0602